Metabolic pathways - Candidatus Thiothrix singaporensis (part 1 of 6)
KEGG pathway this01100
Organism: Candidatus Thiothrix singaporensis (Prokaryotes > Bacteria > other Gammaproteobacteria > Thiothrix)
Derived from the reference map by orthology, which does not show that the pathway is active here.
Class: Pathway map

[Fatty acid biosynthesis, elongation (module M00083, complete in this genome)]
(1) Acetyl-[acyl-carrier protein] + Malonyl-[acyl-carrier protein] <=> Acetoacetyl-[acp]. Acetyl-[acyl-carrier protein] + Malonyl-[acyl-carrier protein] <=> Acetoacetyl-[acp] + CO2 + Acyl-carrier protein (R04355, EC 2.3.1.179). Catalysed by 3-oxoacyl-[acyl-carrier-protein] synthase II: fabF (HZT40_03150).
(2) Acetoacetyl-[acp] <=> (3R)-3-Hydroxybutanoyl-[acyl-carrier protein]. (3R)-3-Hydroxybutanoyl-[acyl-carrier protein] + NADP+ <=> Acetoacetyl-[acp] + NADPH + H+ (R04533, EC 1.1.1.100). Catalysed by 3-oxoacyl-[acyl-carrier protein] reductase: HZT40_03345, HZT40_17345.
(3) (3R)-3-Hydroxybutanoyl-[acyl-carrier protein] <=> But-2-enoyl-[acyl-carrier protein]. (3R)-3-Hydroxybutanoyl-[acyl-carrier protein] <=> But-2-enoyl-[acyl-carrier protein] + H2O (R04428, EC 4.2.1.59). Catalysed by 3-hydroxyacyl-[acyl-carrier protein] dehydratase / trans-2-decenoyl-[acyl-carrier protein] isomerase: fabA (HZT40_18875).
(4) But-2-enoyl-[acyl-carrier protein] <=> Butyryl-[acp]. Butyryl-[acp] + NAD+ <=> But-2-enoyl-[acyl-carrier protein] + NADH + H+ (R04429, EC 1.3.1.9). Catalysed by enoyl-[acyl-carrier protein] reductase I: HZT40_02265. Alternatively: Butyryl-[acp] + NADP+ <=> But-2-enoyl-[acyl-carrier protein] + NADPH + H+ (R04430, EC 1.3.1.10). Catalysed by enoyl-[acyl-carrier protein] reductase I: HZT40_02265.
(5) Butyryl-[acp] + Malonyl-[acyl-carrier protein] <=> 3-Oxohexanoyl-[acp]. Butyryl-[acp] + Malonyl-[acyl-carrier protein] <=> 3-Oxohexanoyl-[acp] + CO2 + Acyl-carrier protein (R04952, EC 2.3.1.179). Catalysed by 3-oxoacyl-[acyl-carrier-protein] synthase II: fabF.
(6) 3-Oxohexanoyl-[acp] <=> (3R)-3-Hydroxyhexanoyl-[acyl-carrier protein]. (3R)-3-Hydroxyhexanoyl-[acyl-carrier protein] + NADP+ <=> 3-Oxohexanoyl-[acp] + NADPH + H+ (R04953, EC 1.1.1.100). Catalysed by 3-oxoacyl-[acyl-carrier protein] reductase: HZT40_03345, HZT40_17345.
(7) (3R)-3-Hydroxyhexanoyl-[acyl-carrier protein] <=> trans-Hex-2-enoyl-[acp]. (3R)-3-Hydroxyhexanoyl-[acyl-carrier protein] <=> trans-Hex-2-enoyl-[acp] + H2O (R04954, EC 4.2.1.59). Catalysed by 3-hydroxyacyl-[acyl-carrier protein] dehydratase / trans-2-decenoyl-[acyl-carrier protein] isomerase: fabA.
(8) trans-Hex-2-enoyl-[acp] <=> Hexanoyl-[acp]. Hexanoyl-[acp] + NAD+ <=> trans-Hex-2-enoyl-[acp] + NADH + H+ (R04955, EC 1.3.1.9). Catalysed by enoyl-[acyl-carrier protein] reductase I: HZT40_02265. Alternatively: Hexanoyl-[acp] + NADP+ <=> trans-Hex-2-enoyl-[acp] + NADPH + H+ (R04956, EC 1.3.1.10). Catalysed by enoyl-[acyl-carrier protein] reductase I: HZT40_02265.
(9) Hexanoyl-[acp] + Malonyl-[acyl-carrier protein] <=> 3-Oxooctanoyl-[acp]. Hexanoyl-[acp] + Malonyl-[acyl-carrier protein] <=> 3-Oxooctanoyl-[acp] + CO2 + Acyl-carrier protein (R04957, EC 2.3.1.179). Catalysed by 3-oxoacyl-[acyl-carrier-protein] synthase II: fabF.
(10) 3-Oxooctanoyl-[acp] <=> (3R)-3-Hydroxyoctanoyl-[acyl-carrier protein]. (3R)-3-Hydroxyoctanoyl-[acyl-carrier protein] + NADP+ <=> 3-Oxooctanoyl-[acp] + NADPH + H+ (R04536, EC 1.1.1.100). Catalysed by 3-oxoacyl-[acyl-carrier protein] reductase: HZT40_03345, HZT40_17345.
(11) (3R)-3-Hydroxyoctanoyl-[acyl-carrier protein] <=> trans-Oct-2-enoyl-[acp]. (3R)-3-Hydroxyoctanoyl-[acyl-carrier protein] <=> trans-Oct-2-enoyl-[acp] + H2O (R04537, EC 4.2.1.59). Catalysed by 3-hydroxyacyl-[acyl-carrier protein] dehydratase / trans-2-decenoyl-[acyl-carrier protein] isomerase: fabA.
(12) trans-Oct-2-enoyl-[acp] <=> Octanoyl-[acp]. Octanoyl-[acp] + NAD+ <=> trans-Oct-2-enoyl-[acp] + NADH + H+ (R04958, EC 1.3.1.9). Catalysed by enoyl-[acyl-carrier protein] reductase I: HZT40_02265. Alternatively: Octanoyl-[acp] + NADP+ <=> trans-Oct-2-enoyl-[acp] + NADPH + H+ (R04959, EC 1.3.1.10). Catalysed by enoyl-[acyl-carrier protein] reductase I: HZT40_02265.
(13) Octanoyl-[acp] + Malonyl-[acyl-carrier protein] <=> 3-Oxodecanoyl-[acp]. Octanoyl-[acp] + Malonyl-[acyl-carrier protein] <=> 3-Oxodecanoyl-[acp] + CO2 + Acyl-carrier protein (R04960, EC 2.3.1.179). Catalysed by 3-oxoacyl-[acyl-carrier-protein] synthase II: fabF.
(14) 3-Oxodecanoyl-[acp] <=> (3R)-3-Hydroxydecanoyl-[acyl-carrier protein]. (3R)-3-Hydroxydecanoyl-[acyl-carrier protein] + NADP+ <=> 3-Oxodecanoyl-[acp] + NADPH (R04534, EC 1.1.1.100). Catalysed by 3-oxoacyl-[acyl-carrier protein] reductase: HZT40_03345, HZT40_17345.
(15) (3R)-3-Hydroxydecanoyl-[acyl-carrier protein] <=> trans-Dec-2-enoyl-[acp]. (3R)-3-Hydroxydecanoyl-[acyl-carrier protein] <=> trans-Dec-2-enoyl-[acp] + H2O (R04535, EC 4.2.1.59). Catalysed by 3-hydroxyacyl-[acyl-carrier protein] dehydratase / trans-2-decenoyl-[acyl-carrier protein] isomerase: fabA.
(16) trans-Dec-2-enoyl-[acp] <=> Decanoyl-[acp]. Decanoyl-[acp] + NAD+ <=> trans-Dec-2-enoyl-[acp] + NADH + H+ (R04961, EC 1.3.1.9). Catalysed by enoyl-[acyl-carrier protein] reductase I: HZT40_02265. Alternatively: Decanoyl-[acp] + NADP+ <=> trans-Dec-2-enoyl-[acp] + NADPH + H+ (R04962, EC 1.3.1.10). Catalysed by enoyl-[acyl-carrier protein] reductase I: HZT40_02265.
(17) Decanoyl-[acp] + Malonyl-[acyl-carrier protein] <=> 3-Oxododecanoyl-[acp]. Decanoyl-[acp] + Malonyl-[acyl-carrier protein] <=> 3-Oxododecanoyl-[acp] + CO2 + Acyl-carrier protein (R04963, EC 2.3.1.179). Catalysed by 3-oxoacyl-[acyl-carrier-protein] synthase II: fabF.
(18) 3-Oxododecanoyl-[acp] <=> (3R)-3-Hydroxydodecanoyl-[acyl-carrier protein]. (3R)-3-Hydroxydodecanoyl-[acyl-carrier protein] + NADP+ <=> 3-Oxododecanoyl-[acp] + NADPH + H+ (R04964, EC 1.1.1.100). Catalysed by 3-oxoacyl-[acyl-carrier protein] reductase: HZT40_03345, HZT40_17345.
(19) (3R)-3-Hydroxydodecanoyl-[acyl-carrier protein] <=> trans-Dodec-2-enoyl-[acp]. (3R)-3-Hydroxydodecanoyl-[acyl-carrier protein] <=> trans-Dodec-2-enoyl-[acp] + H2O (R04965, EC 4.2.1.59). Catalysed by 3-hydroxyacyl-[acyl-carrier protein] dehydratase / trans-2-decenoyl-[acyl-carrier protein] isomerase: fabA.
(20) trans-Dodec-2-enoyl-[acp] <=> Dodecanoyl-[acyl-carrier protein]. Dodecanoyl-[acyl-carrier protein] + NAD+ <=> trans-Dodec-2-enoyl-[acp] + NADH + H+ (R04724, EC 1.3.1.9). Catalysed by enoyl-[acyl-carrier protein] reductase I: HZT40_02265. Alternatively: Dodecanoyl-[acyl-carrier protein] + NADP+ <=> trans-Dodec-2-enoyl-[acp] + NADPH + H+ (R04725, EC 1.3.1.10). Catalysed by enoyl-[acyl-carrier protein] reductase I: HZT40_02265.
(21) Dodecanoyl-[acyl-carrier protein] + Malonyl-[acyl-carrier protein] <=> 3-Oxotetradecanoyl-[acp]. Dodecanoyl-[acyl-carrier protein] + Malonyl-[acyl-carrier protein] <=> 3-Oxotetradecanoyl-[acp] + CO2 + Acyl-carrier protein (R04726, EC 2.3.1.179). Catalysed by 3-oxoacyl-[acyl-carrier-protein] synthase II: fabF.
(22) 3-Oxotetradecanoyl-[acp] <=> (3R)-3-Hydroxytetradecanoyl-[acyl-carrier protein]. (3R)-3-Hydroxytetradecanoyl-[acyl-carrier protein] + NADP+ <=> 3-Oxotetradecanoyl-[acp] + NADPH + H+ (R04566, EC 1.1.1.100). Catalysed by 3-oxoacyl-[acyl-carrier protein] reductase: HZT40_03345, HZT40_17345.
(23) (3R)-3-Hydroxytetradecanoyl-[acyl-carrier protein] <=> trans-Tetradec-2-enoyl-[acp]. (3R)-3-Hydroxytetradecanoyl-[acyl-carrier protein] <=> trans-Tetradec-2-enoyl-[acp] + H2O (R04568, EC 4.2.1.59). Catalysed by 3-hydroxyacyl-[acyl-carrier protein] dehydratase / trans-2-decenoyl-[acyl-carrier protein] isomerase: fabA.
(24) trans-Tetradec-2-enoyl-[acp] <=> Tetradecanoyl-[acp]. Tetradecanoyl-[acp] + NAD+ <=> trans-Tetradec-2-enoyl-[acp] + NADH + H+ (R04966, EC 1.3.1.9). Catalysed by enoyl-[acyl-carrier protein] reductase I: HZT40_02265. Alternatively: Tetradecanoyl-[acp] + NADP+ <=> trans-Tetradec-2-enoyl-[acp] + NADPH + H+ (R04967, EC 1.3.1.10). Catalysed by enoyl-[acyl-carrier protein] reductase I: HZT40_02265.
(25) Tetradecanoyl-[acp] + Malonyl-[acyl-carrier protein] <=> 3-Oxohexadecanoyl-[acp]. Tetradecanoyl-[acp] + Malonyl-[acyl-carrier protein] <=> 3-Oxohexadecanoyl-[acp] + CO2 + Acyl-carrier protein (R04968, EC 2.3.1.179). Catalysed by 3-oxoacyl-[acyl-carrier-protein] synthase II: fabF.
(26) 3-Oxohexadecanoyl-[acp] <=> (3R)-3-Hydroxypalmitoyl-[acyl-carrier protein]. (3R)-3-Hydroxypalmitoyl-[acyl-carrier protein] + NADP+ <=> 3-Oxohexadecanoyl-[acp] + NADPH + H+ (R04543, EC 1.1.1.100). Catalysed by 3-oxoacyl-[acyl-carrier protein] reductase: HZT40_03345, HZT40_17345.
(27) (3R)-3-Hydroxypalmitoyl-[acyl-carrier protein] <=> trans-Hexadec-2-enoyl-[acp]. (3R)-3-Hydroxypalmitoyl-[acyl-carrier protein] <=> trans-Hexadec-2-enoyl-[acp] + H2O (R04544, EC 4.2.1.59). Catalysed by 3-hydroxyacyl-[acyl-carrier protein] dehydratase / trans-2-decenoyl-[acyl-carrier protein] isomerase: fabA.
(28) trans-Hexadec-2-enoyl-[acp] <=> Hexadecanoyl-[acp]. Hexadecanoyl-[acp] + NAD+ <=> trans-Hexadec-2-enoyl-[acp] + NADH + H+ (R04969, EC 1.3.1.9). Catalysed by enoyl-[acyl-carrier protein] reductase I: HZT40_02265. Alternatively: Hexadecanoyl-[acp] + NADP+ <=> trans-Hexadec-2-enoyl-[acp] + NADPH + H+ (R04970, EC 1.3.1.10). Catalysed by enoyl-[acyl-carrier protein] reductase I: HZT40_02265.

[Catechol meta-cleavage, catechol => acetyl-CoA / 4-methylcatechol => propanoyl-CoA (module M00569, complete in this genome)]
(1) Catechol <=> 2-Hydroxymuconate semialdehyde. Catechol + Oxygen <=> 2-Hydroxymuconate semialdehyde (R00816, EC 1.13.11.2). Catalysed by catechol 2,3-dioxygenase: HZT40_03385.
(2) 2-Hydroxymuconate semialdehyde <=> 2-Hydroxymuconate. 2-Hydroxymuconate semialdehyde + NAD+ + H2O <=> 2-Hydroxymuconate + NADH + H+ (R02762, EC 1.2.1.85). Catalysed by aminomuconate-semialdehyde/2-hydroxymuconate-6-semialdehyde dehydrogenase: HZT40_10600.
(3) 2-Hydroxymuconate <=> gamma-Oxalocrotonate (R03966, EC 5.3.2.6). Catalysed by 4-oxalocrotonate tautomerase: HZT40_10625.
(4) gamma-Oxalocrotonate <=> 2-Hydroxy-2,4-pentadienoate. gamma-Oxalocrotonate <=> 2-Hydroxy-2,4-pentadienoate + CO2 (R02602, EC 4.1.1.77). Catalysed by 2-oxo-3-hexenedioate decarboxylase: dmpH (HZT40_10620).
Alternative to steps 2-4: 2-Hydroxymuconate semialdehyde <=> 2-Hydroxy-2,4-pentadienoate. 2-Hydroxy-2,4-pentadienoate + Formate <=> 2-Hydroxymuconate semialdehyde + H2O (R02604, EC 3.7.1.9). Catalysed by 2-hydroxymuconate-semialdehyde hydrolase: HZT40_13305.
(5) 2-Hydroxy-2,4-pentadienoate <=> 4-Hydroxy-2-oxopentanoate. 2-Hydroxy-2,4-pentadienoate + H2O <=> 4-Hydroxy-2-oxopentanoate (R02601, EC 4.2.1.80). Catalysed by 2-oxopent-4-enoate/cis-2-oxohex-4-enoate hydratase: HZT40_10605.
(6) 4-Hydroxy-2-oxopentanoate <=> Pyruvate + Acetaldehyde. Acetaldehyde + Pyruvate <=> 4-Hydroxy-2-oxopentanoate (R00750, EC 4.1.3.39). Catalysed by 4-hydroxy-2-oxovalerate/4-hydroxy-2-oxohexanoate aldolase: dmpG (HZT40_10615).
(7) Acetaldehyde <=> Acetyl-CoA. Acetaldehyde + CoA + NAD+ <=> Acetyl-CoA + NADH + H+ (R00228, EC 1.2.1.10). Catalysed by acetaldehyde/propanal dehydrogenase: HZT40_10610.
(8) New starting compound: 4-Methylcatechol <=> 2-Hydroxy-5-methyl-cis,cis-muconic semialdehyde. 4-Methylcatechol + Oxygen <=> 2-Hydroxy-5-methyl-cis,cis-muconic semialdehyde (R05295, EC 1.13.11.2). Catalysed by catechol 2,3-dioxygenase: HZT40_03385.
(9) 2-Hydroxy-5-methyl-cis,cis-muconic semialdehyde <=> 2-Hydroxy-5-methyl-cis,cis-muconate. 2-Hydroxy-5-methyl-cis,cis-muconic semialdehyde + NAD+ + H2O <=> 2-Hydroxy-5-methyl-cis,cis-muconate + NADH + H+ (R05353, EC 1.2.1.85). Catalysed by aminomuconate-semialdehyde/2-hydroxymuconate-6-semialdehyde dehydrogenase: HZT40_10600.
(10) 2-Hydroxy-5-methyl-cis,cis-muconate <=> 2-Oxo-5-methyl-cis-muconate (R05389, EC 5.3.2.6). Catalysed by 4-oxalocrotonate tautomerase: HZT40_10625.
(11) 2-Oxo-5-methyl-cis-muconate <=> 2-Hydroxy-cis-hex-2,4-dienoate. 2-Oxo-5-methyl-cis-muconate <=> 2-Hydroxy-cis-hex-2,4-dienoate + CO2 (R05374, EC 4.1.1.77). Catalysed by 2-oxo-3-hexenedioate decarboxylase: dmpH.
Alternative to steps 9-11: 2-Hydroxy-5-methyl-cis,cis-muconic semialdehyde <=> 2-Hydroxy-cis-hex-2,4-dienoate. 2-Hydroxy-5-methyl-cis,cis-muconic semialdehyde + H2O <=> Formate + 2-Hydroxy-cis-hex-2,4-dienoate (R05865, EC 3.7.1.9). Catalysed by 2-hydroxymuconate-semialdehyde hydrolase: HZT40_13305.
(12) 2-Hydroxy-cis-hex-2,4-dienoate <=> 4-Hydroxy-2-oxohexanoic acid. 2-Hydroxy-cis-hex-2,4-dienoate + H2O <=> 4-Hydroxy-2-oxohexanoic acid (R05864, EC 4.2.1.132). Catalysed by 2-oxopent-4-enoate/cis-2-oxohex-4-enoate hydratase: HZT40_10605.
(13) 4-Hydroxy-2-oxohexanoic acid <=> Pyruvate + Propanal. Propanal + Pyruvate <=> 4-Hydroxy-2-oxohexanoic acid (R05298, EC 4.1.3.43). Catalysed by 4-hydroxy-2-oxovalerate/4-hydroxy-2-oxohexanoate aldolase: dmpG.
(14) Propanal <=> Propanoyl-CoA. Propanal + NAD+ + CoA <=> Propanoyl-CoA + NADH + H+ (R09097, EC 1.2.1.87). Catalysed by acetaldehyde/propanal dehydrogenase: HZT40_10610.

[De novo purine biosynthesis, PRPP + glutamine => IMP (module M00048, complete in this genome)]
(1) 5-Phospho-alpha-D-ribose 1-diphosphate + L-Glutamine <=> 5-Phosphoribosylamine. 5-Phosphoribosylamine + Diphosphate + L-Glutamate <=> L-Glutamine + 5-Phospho-alpha-D-ribose 1-diphosphate + H2O (R01072, EC 2.4.2.14). Catalysed by amidophosphoribosyltransferase: purF (HZT40_01115).
(2) 5-Phosphoribosylamine <=> 5'-Phosphoribosylglycinamide. ATP + 5-Phosphoribosylamine + Glycine <=> ADP + Orthophosphate + 5'-Phosphoribosylglycinamide (R04144, EC 6.3.4.13). Catalysed by phosphoribosylamine---glycine ligase: purD (HZT40_15805).
(3) 5'-Phosphoribosylglycinamide <=> 5'-Phosphoribosyl-N-formylglycinamide. 10-Formyltetrahydrofolate + 5'-Phosphoribosylglycinamide <=> Tetrahydrofolate + 5'-Phosphoribosyl-N-formylglycinamide (R04325, EC 2.1.2.2). Catalysed by phosphoribosylglycinamide formyltransferase 1: purN (HZT40_04545). Alternatively: Formate + ATP + 5'-Phosphoribosylglycinamide <=> ADP + Orthophosphate + 5'-Phosphoribosyl-N-formylglycinamide (R06974, EC 6.3.1.21). Catalysed by phosphoribosylglycinamide formyltransferase 2: purT (HZT40_20075).
(4) 5'-Phosphoribosyl-N-formylglycinamide <=> 2-(Formamido)-N1-(5'-phosphoribosyl)acetamidine. ATP + 5'-Phosphoribosyl-N-formylglycinamide + L-Glutamine + H2O <=> ADP + Orthophosphate + 2-(Formamido)-N1-(5'-phosphoribosyl)acetamidine + L-Glutamate (R04463, EC 6.3.5.3). Catalysed by phosphoribosylformylglycinamidine synthase: purL (HZT40_13675).
(5) 2-(Formamido)-N1-(5'-phosphoribosyl)acetamidine <=> Aminoimidazole ribotide. ATP + 2-(Formamido)-N1-(5'-phosphoribosyl)acetamidine <=> ADP + Orthophosphate + Aminoimidazole ribotide (R04208, EC 6.3.3.1). Catalysed by phosphoribosylformylglycinamidine cyclo-ligase: purM (HZT40_04550).
(6) Aminoimidazole ribotide <=> 5-Carboxyamino-1-(5-phospho-D-ribosyl)imidazole. ATP + Aminoimidazole ribotide + HCO3- <=> ADP + Orthophosphate + 5-Carboxyamino-1-(5-phospho-D-ribosyl)imidazole (R07404, EC 6.3.4.18). Catalysed by 5-(carboxyamino)imidazole ribonucleotide synthase: HZT40_19075.
(7) 5-Carboxyamino-1-(5-phospho-D-ribosyl)imidazole <=> 1-(5-Phospho-D-ribosyl)-5-amino-4-imidazolecarboxylate (R07405, EC 5.4.99.18). Catalysed by 5-(carboxyamino)imidazole ribonucleotide mutase: purE (HZT40_19070).
(8) 1-(5-Phospho-D-ribosyl)-5-amino-4-imidazolecarboxylate <=> 1-(5'-Phosphoribosyl)-5-amino-4-(N-succinocarboxamide)-imidazole. ATP + 1-(5-Phospho-D-ribosyl)-5-amino-4-imidazolecarboxylate + L-Aspartate <=> ADP + Orthophosphate + 1-(5'-Phosphoribosyl)-5-amino-4-(N-succinocarboxamide)-imidazole (R04591, EC 6.3.2.6). Catalysed by phosphoribosylaminoimidazole-succinocarboxamide synthase: HZT40_19065.
(9) 1-(5'-Phosphoribosyl)-5-amino-4-(N-succinocarboxamide)-imidazole <=> 1-(5'-Phosphoribosyl)-5-amino-4-imidazolecarboxamide. 1-(5'-Phosphoribosyl)-5-amino-4-(N-succinocarboxamide)-imidazole <=> Fumarate + 1-(5'-Phosphoribosyl)-5-amino-4-imidazolecarboxamide (R04559, EC 4.3.2.2). Catalysed by adenylosuccinate lyase: purB (HZT40_05960).
(10) 1-(5'-Phosphoribosyl)-5-amino-4-imidazolecarboxamide <=> 1-(5'-Phosphoribosyl)-5-formamido-4-imidazolecarboxamide. 10-Formyltetrahydrofolate + 1-(5'-Phosphoribosyl)-5-amino-4-imidazolecarboxamide <=> Tetrahydrofolate + 1-(5'-Phosphoribosyl)-5-formamido-4-imidazolecarboxamide (R04560, EC 2.1.2.3). Catalysed by phosphoribosylaminoimidazolecarboxamide formyltransferase / IMP cyclohydrolase: purH (HZT40_08300).
(11) 1-(5'-Phosphoribosyl)-5-formamido-4-imidazolecarboxamide <=> IMP. IMP + H2O <=> 1-(5'-Phosphoribosyl)-5-formamido-4-imidazolecarboxamide (R01127, EC 3.5.4.10). Catalysed by phosphoribosylaminoimidazolecarboxamide formyltransferase / IMP cyclohydrolase: purH.

[Pentose phosphate pathway (Pentose phosphate cycle) (module M00004, complete in this genome)]
(1) beta-D-Glucose 6-phosphate <=> D-Glucono-1,5-lactone 6-phosphate. beta-D-Glucose 6-phosphate + NADP+ <=> D-Glucono-1,5-lactone 6-phosphate + NADPH + H+ (R02736, EC 1.1.1.363, 1.1.1.49). Catalysed by glucose-6-phosphate 1-dehydrogenase: zwf (HZT40_06995), HZT40_07820, zwf (HZT40_12840). Alternatively: beta-D-Glucose 6-phosphate + NAD+ <=> D-Glucono-1,5-lactone 6-phosphate + NADH + H+ (R10907, EC 1.1.1.363). Catalysed by glucose-6-phosphate 1-dehydrogenase: zwf, HZT40_07820.
(2) D-Glucono-1,5-lactone 6-phosphate <=> 6-Phospho-D-gluconate. D-Glucono-1,5-lactone 6-phosphate + H2O <=> 6-Phospho-D-gluconate (R02035, EC 3.1.1.31). Catalysed by 6-phosphogluconolactonase: pgl (HZT40_07815).
(3) 6-Phospho-D-gluconate <=> D-Ribulose 5-phosphate. 6-Phospho-D-gluconate + NADP+ <=> D-Ribulose 5-phosphate + CO2 + NADPH + H+ (R01528, EC 1.1.1.44). Catalysed by 6-phosphogluconate dehydrogenase: gnd (HZT40_07005). Alternatively: 6-Phospho-D-gluconate + NAD+ <=> D-Ribulose 5-phosphate + CO2 + NADH + H+ (R10221, EC 1.1.1.343). Catalysed by 6-phosphogluconate dehydrogenase: gnd.
(4) D-Ribulose 5-phosphate <=> D-Xylulose 5-phosphate (R01529, EC 5.1.3.1). Catalysed by ribulose-phosphate 3-epimerase: rpe (HZT40_04680).
(5) From the product of step 3: D-Ribulose 5-phosphate <=> D-Ribose 5-phosphate. D-Ribose 5-phosphate <=> D-Ribulose 5-phosphate (R01056, EC 5.3.1.6). Catalysed by ribose 5-phosphate isomerase A: rpiA (HZT40_00120).
(6) D-Ribose 5-phosphate + D-Xylulose 5-phosphate <=> Sedoheptulose 7-phosphate + D-Glyceraldehyde 3-phosphate. Sedoheptulose 7-phosphate + D-Glyceraldehyde 3-phosphate <=> D-Ribose 5-phosphate + D-Xylulose 5-phosphate (R01641, EC 2.2.1.1). Catalysed by transketolase: tkt (HZT40_22220).
(7) Sedoheptulose 7-phosphate + D-Glyceraldehyde 3-phosphate <=> D-Erythrose 4-phosphate + D-Fructose 6-phosphate (R08575, EC 2.2.1.2). Catalysed by transaldolase: tal (HZT40_07000).
(8) D-Erythrose 4-phosphate + D-Xylulose 5-phosphate <=> D-Fructose 6-phosphate + D-Glyceraldehyde 3-phosphate. D-Fructose 6-phosphate + D-Glyceraldehyde 3-phosphate <=> D-Erythrose 4-phosphate + D-Xylulose 5-phosphate (R01067, EC 2.2.1.1). Catalysed by transketolase: tkt.
(9) D-Fructose 6-phosphate <=> alpha-D-Glucose 6-phosphate. alpha-D-Glucose 6-phosphate <=> D-Fructose 6-phosphate (R13199, EC 5.3.1.9). Catalysed by glucose-6-phosphate isomerase: pgi (HZT40_19860).
(10) alpha-D-Glucose 6-phosphate <=> beta-D-Glucose 6-phosphate (R02739, EC 5.1.3.15, 5.3.1.9). Catalysed by glucose-6-phosphate 1-epimerase: HZT40_08225; glucose-6-phosphate isomerase: pgi.

[Valine/isoleucine biosynthesis, pyruvate => valine / 2-oxobutanoate => isoleucine (module M00019, complete in this genome)]
(1) Pyruvate <=> (S)-2-Acetolactate. (S)-2-Acetolactate + CO2 <=> 2 Pyruvate (R00226, EC 2.2.1.6). Catalysed by acetolactate synthase I/II/III large subunit: ilvB (HZT40_07990), HZT40_14215, HZT40_20565; acetolactate synthase I/III small subunit: ilvN (HZT40_07985).
(2) (S)-2-Acetolactate <=> 3-Hydroxy-3-methyl-2-oxobutanoic acid (R05071, EC 1.1.1.86). Catalysed by ketol-acid reductoisomerase: ilvC (HZT40_07980).
(3) 3-Hydroxy-3-methyl-2-oxobutanoic acid => (R)-2,3-Dihydroxy-3-methylbutanoate. (R)-2,3-Dihydroxy-3-methylbutanoate + NADP+ <=> 3-Hydroxy-3-methyl-2-oxobutanoic acid + NADPH + H+ (R04440, EC 1.1.1.86). Catalysed by ketol-acid reductoisomerase: ilvC.
Alternative to steps 2-3: (S)-2-Acetolactate => (R)-2,3-Dihydroxy-3-methylbutanoate. (R)-2,3-Dihydroxy-3-methylbutanoate + NADP+ <=> (S)-2-Acetolactate + NADPH + H+ (R04439, EC 1.1.1.86). Catalysed by ketol-acid reductoisomerase: ilvC.
(4) (R)-2,3-Dihydroxy-3-methylbutanoate <=> 3-Methyl-2-oxobutanoic acid. (R)-2,3-Dihydroxy-3-methylbutanoate <=> 3-Methyl-2-oxobutanoic acid + H2O (R04441, EC 4.2.1.9). Catalysed by dihydroxy-acid dehydratase: ilvD (HZT40_20015).
(5) 3-Methyl-2-oxobutanoic acid <=> L-Valine. L-Valine + 2-Oxoglutarate <=> 3-Methyl-2-oxobutanoic acid + L-Glutamate (R01214, EC 2.6.1.42). Catalysed by branched-chain amino acid aminotransferase: HZT40_17560, ilvE (HZT40_21605).
(6) New starting compound: 2-Oxobutanoate <=> (S)-2-Aceto-2-hydroxybutanoate. Pyruvate + 2-Oxobutanoate <=> (S)-2-Aceto-2-hydroxybutanoate + CO2 (R08648, EC 2.2.1.6). Catalysed by acetolactate synthase I/II/III large subunit: ilvB, HZT40_14215, HZT40_20565; acetolactate synthase I/III small subunit: ilvN.
(7) (S)-2-Aceto-2-hydroxybutanoate <=> (R)-3-Hydroxy-3-methyl-2-oxopentanoate (R05069, EC 1.1.1.86). Catalysed by ketol-acid reductoisomerase: ilvC.
(8) (R)-3-Hydroxy-3-methyl-2-oxopentanoate => (R)-2,3-Dihydroxy-3-methylpentanoate. (R)-2,3-Dihydroxy-3-methylpentanoate + NADP+ <=> (R)-3-Hydroxy-3-methyl-2-oxopentanoate + NADPH + H+ (R05068, EC 1.1.1.86). Catalysed by ketol-acid reductoisomerase: ilvC.
(9) (R)-2,3-Dihydroxy-3-methylpentanoate <=> (S)-3-Methyl-2-oxopentanoic acid. (R)-2,3-Dihydroxy-3-methylpentanoate <=> (S)-3-Methyl-2-oxopentanoic acid + H2O (R05070, EC 4.2.1.9). Catalysed by dihydroxy-acid dehydratase: ilvD.
(10) (S)-3-Methyl-2-oxopentanoic acid <=> L-Isoleucine. L-Isoleucine + 2-Oxoglutarate <=> (S)-3-Methyl-2-oxopentanoic acid + L-Glutamate (R02199, EC 2.6.1.42). Catalysed by branched-chain amino acid aminotransferase: HZT40_17560, ilvE.

[Glycolysis (Embden-Meyerhof pathway), glucose => pyruvate (module M00001, complete in this genome)]
(1) alpha-D-Glucose <=> alpha-D-Glucose 6-phosphate. ATP + alpha-D-Glucose <=> ADP + alpha-D-Glucose 6-phosphate (R01786, EC 2.7.1.2). Catalysed by glucokinase: glk (HZT40_12860), HZT40_19865. Alternatively: Polyphosphate + alpha-D-Glucose <=> Polyphosphate + alpha-D-Glucose 6-phosphate (R02189, EC 2.7.1.63). Catalysed by polyphosphate glucokinase: HZT40_06990.
(2) alpha-D-Glucose 6-phosphate <=> D-Fructose 6-phosphate. Reaction R13199 (pgi), as in step 9 of module M00004.
(3) D-Fructose 6-phosphate <=> D-Fructose 1,6-bisphosphate. ATP + D-Fructose 6-phosphate <=> ADP + D-Fructose 1,6-bisphosphate (R00756, EC 2.7.1.11). Catalysed by ATP-dependent phosphofructokinase / diphosphate-dependent phosphofructokinase: HZT40_21265.
(4) D-Fructose 1,6-bisphosphate <=> Glycerone phosphate + D-Glyceraldehyde 3-phosphate (R01068, EC 4.1.2.13). Catalysed by fructose-bisphosphate aldolase, class II: HZT40_22200.
(5) Glycerone phosphate <=> D-Glyceraldehyde 3-phosphate. D-Glyceraldehyde 3-phosphate <=> Glycerone phosphate (R01015, EC 5.3.1.1). Catalysed by triosephosphate isomerase (TIM): HZT40_16410.
(6) D-Glyceraldehyde 3-phosphate <=> 3-Phospho-D-glyceroyl phosphate. D-Glyceraldehyde 3-phosphate + Orthophosphate + NAD+ <=> 3-Phospho-D-glyceroyl phosphate + NADH + H+ (R01061, EC 1.2.1.12). Catalysed by glyceraldehyde 3-phosphate dehydrogenase (phosphorylating): gap (HZT40_22215).
(7) 3-Phospho-D-glyceroyl phosphate <=> 3-Phospho-D-glycerate. ATP + 3-Phospho-D-glycerate <=> ADP + 3-Phospho-D-glyceroyl phosphate (R01512, EC 2.7.2.3). Catalysed by phosphoglycerate kinase: HZT40_22210.
(8) 3-Phospho-D-glycerate <=> 2-Phospho-D-glycerate. 2-Phospho-D-glycerate <=> 3-Phospho-D-glycerate (R01518, EC 5.4.2.12). Catalysed by 2,3-bisphosphoglycerate-independent phosphoglycerate mutase: HZT40_20180.
(9) 2-Phospho-D-glycerate <=> Phosphoenolpyruvate. 2-Phospho-D-glycerate <=> Phosphoenolpyruvate + H2O (R00658, EC 4.2.1.11). Catalysed by enolase 1/2/3: eno (HZT40_05525).
(10) Phosphoenolpyruvate <=> Pyruvate. ATP + Pyruvate <=> ADP + Phosphoenolpyruvate (R00200, EC 2.7.1.40). Catalysed by pyruvate kinase: pyk (HZT40_06980), pyk (HZT40_22205).

[C5 isoprenoid biosynthesis, non-mevalonate pathway (module M00096, complete in this genome)]
(1) D-Glyceraldehyde 3-phosphate + Pyruvate <=> 1-Deoxy-D-xylulose 5-phosphate. Pyruvate + D-Glyceraldehyde 3-phosphate <=> 1-Deoxy-D-xylulose 5-phosphate + CO2 (R05636, EC 2.2.1.7). Catalysed by 1-deoxy-D-xylulose-5-phosphate synthase: dxs (HZT40_00605).
(2) 1-Deoxy-D-xylulose 5-phosphate <=> 2-C-Methyl-D-erythritol 4-phosphate. 2-C-Methyl-D-erythritol 4-phosphate + NADP+ <=> 1-Deoxy-D-xylulose 5-phosphate + NADPH + H+ (R05688, EC 1.1.1.267). Catalysed by 1-deoxy-D-xylulose-5-phosphate reductoisomerase: HZT40_05740.
(3) 2-C-Methyl-D-erythritol 4-phosphate <=> 4-(Cytidine 5'-diphospho)-2-C-methyl-D-erythritol. 2-C-Methyl-D-erythritol 4-phosphate + CTP <=> 4-(Cytidine 5'-diphospho)-2-C-methyl-D-erythritol + Diphosphate (R05633, EC 2.7.7.60). Catalysed by 2-C-methyl-D-erythritol 4-phosphate cytidylyltransferase: ispD (HZT40_05535).
(4) 4-(Cytidine 5'-diphospho)-2-C-methyl-D-erythritol <=> 2-Phospho-4-(cytidine 5'-diphospho)-2-C-methyl-D-erythritol. 4-(Cytidine 5'-diphospho)-2-C-methyl-D-erythritol + ATP <=> 2-Phospho-4-(cytidine 5'-diphospho)-2-C-methyl-D-erythritol + ADP (R05634, EC 2.7.1.148). Catalysed by 4-diphosphocytidyl-2-C-methyl-D-erythritol kinase: ispE (HZT40_08665).
(5) 2-Phospho-4-(cytidine 5'-diphospho)-2-C-methyl-D-erythritol <=> 2-C-Methyl-D-erythritol 2,4-cyclodiphosphate. 2-Phospho-4-(cytidine 5'-diphospho)-2-C-methyl-D-erythritol <=> 2-C-Methyl-D-erythritol 2,4-cyclodiphosphate + CMP (R05637, EC 4.6.1.12). Catalysed by 2-C-methyl-D-erythritol 2,4-cyclodiphosphate synthase: ispF (HZT40_05265).
(6) 2-C-Methyl-D-erythritol 2,4-cyclodiphosphate <=> 1-Hydroxy-2-methyl-2-butenyl 4-diphosphate. 2-C-Methyl-D-erythritol 2,4-cyclodiphosphate + 2 Reduced ferredoxin <=> 1-Hydroxy-2-methyl-2-butenyl 4-diphosphate + H2O + 2 Oxidized ferredoxin (R08689, EC 1.17.7.1). Catalysed by (E)-4-hydroxy-3-methylbut-2-enyl-diphosphate synthase: ispG (HZT40_01035). Alternatively: 1-Hydroxy-2-methyl-2-butenyl 4-diphosphate + H2O + Oxidized flavodoxin <=> 2-C-Methyl-D-erythritol 2,4-cyclodiphosphate + Reduced flavodoxin (R10859, EC 1.17.7.3). Catalysed by (E)-4-hydroxy-3-methylbut-2-enyl-diphosphate synthase: ispG.
(7) 1-Hydroxy-2-methyl-2-butenyl 4-diphosphate <=> Isopentenyl diphosphate. 1-Hydroxy-2-methyl-2-butenyl 4-diphosphate + 2 Reduced ferredoxin + 2 H+ <=> Isopentenyl diphosphate + 2 Oxidized ferredoxin + H2O (R05884, EC 1.17.7.4). Catalysed by 4-hydroxy-3-methylbut-2-en-1-yl diphosphate reductase: ispH (HZT40_19900).
(8) Isopentenyl diphosphate <=> Dimethylallyl diphosphate (R01123, EC 5.3.3.2). Catalysed by isopentenyl-diphosphate Delta-isomerase: idi (HZT40_16010).

[Siroheme biosynthesis, glutamyl-tRNA => siroheme (module M00846, complete in this genome)]
(1) L-Glutamyl-tRNA(Glu) <=> (S)-4-Amino-5-oxopentanoate. L-Glutamyl-tRNA(Glu) + NADPH + H+ <=> (S)-4-Amino-5-oxopentanoate + tRNA(Glu) + NADP+ (R04109, EC 1.2.1.70). Catalysed by glutamyl-tRNA reductase: HZT40_08685.
(2) (S)-4-Amino-5-oxopentanoate <=> 5-Aminolevulinate. 5-Aminolevulinate <=> (S)-4-Amino-5-oxopentanoate (R02272, EC 5.4.3.8). Catalysed by glutamate-1-semialdehyde 2,1-aminomutase: hemL (HZT40_21430).
(3) 5-Aminolevulinate <=> Porphobilinogen. 2 5-Aminolevulinate <=> Porphobilinogen + 2 H2O (R00036, EC 4.2.1.24). Catalysed by porphobilinogen synthase: hemB (HZT40_07810).
(4) Porphobilinogen <=> Hydroxymethylbilane. 4 Porphobilinogen + H2O <=> Hydroxymethylbilane + 4 Ammonia (R00084, EC 2.5.1.61). Catalysed by hydroxymethylbilane synthase: hemC (HZT40_18830).
(5) Hydroxymethylbilane <=> Uroporphyrinogen III. Hydroxymethylbilane <=> Uroporphyrinogen III + H2O (R03165, EC 4.2.1.75). Catalysed by uroporphyrinogen-III synthase: HZT40_18835.
(6) Uroporphyrinogen III <=> Precorrin 2. 2 S-Adenosyl-L-methionine + Uroporphyrinogen III <=> 2 S-Adenosyl-L-homocysteine + Precorrin 2 (R03194, EC 2.1.1.107). Catalysed by uroporphyrin-III C-methyltransferase / precorrin-2 dehydrogenase / sirohydrochlorin ferrochelatase: cobA (HZT40_05375); uroporphyrin-III C-methyltransferase: HZT40_18845.
(7) Precorrin 2 <=> Sirohydrochlorin. Precorrin 2 + NAD+ <=> Sirohydrochlorin + NADH + H+ (R03947, EC 1.3.1.76). Catalysed by uroporphyrin-III C-methyltransferase / precorrin-2 dehydrogenase / sirohydrochlorin ferrochelatase: cobA.
(8) Sirohydrochlorin <=> Siroheme. Siroheme + 2 H+ <=> Fe2+ + Sirohydrochlorin (R02864, EC 4.99.1.4). Catalysed by uroporphyrin-III C-methyltransferase / precorrin-2 dehydrogenase / sirohydrochlorin ferrochelatase: cobA; sirohydrochlorin ferrochelatase: HZT40_11585.

[Citrate cycle, first carbon oxidation, oxaloacetate => 2-oxoglutarate (module M00010, complete in this genome)]
(1) Oxaloacetate + Acetyl-CoA <=> Citrate. Citrate + CoA <=> Acetyl-CoA + H2O + Oxaloacetate (R00351, EC 2.3.3.1, 2.3.3.5). Catalysed by citrate synthase: HZT40_08365; 2-methylcitrate synthase: prpC (HZT40_06225).
(2) Citrate <=> Isocitrate. Citrate <=> cis-Aconitate + H2O (R01325, EC 4.2.1.3). Catalysed by aconitate hydratase 2 / 2-methylisocitrate dehydratase: acnB (HZT40_08360). Then: Isocitrate <=> cis-Aconitate + H2O (R01900, EC 4.2.1.3). Catalysed by aconitate hydratase 2 / 2-methylisocitrate dehydratase: acnB. Alternatively: Citrate <=> Isocitrate (R01324, EC 4.2.1.3). Catalysed by aconitate hydratase 2 / 2-methylisocitrate dehydratase: acnB.
(3) Isocitrate <=> 2-Oxoglutarate. Isocitrate + NADP+ <=> Oxalosuccinate + NADPH + H+ (R01899, EC 1.1.1.42). Catalysed by isocitrate dehydrogenase: icd (HZT40_06755), HZT40_08605. Then: Oxalosuccinate <=> 2-Oxoglutarate + CO2 (R00268, EC 1.1.1.42). Catalysed by isocitrate dehydrogenase: icd, HZT40_08605. Alternatively: Isocitrate + NADP+ <=> 2-Oxoglutarate + CO2 + NADPH + H+ (R00267, EC 1.1.1.42). Catalysed by isocitrate dehydrogenase: icd, HZT40_08605.

[Threonine biosynthesis, aspartate => homoserine => threonine (module M00018, complete in this genome)]
(1) L-Aspartate <=> 4-Phospho-L-aspartate. ATP + L-Aspartate <=> ADP + 4-Phospho-L-aspartate (R00480, EC 2.7.2.4). Catalysed by aspartate kinase: HZT40_09835.
(2) 4-Phospho-L-aspartate <=> L-Aspartate 4-semialdehyde. L-Aspartate 4-semialdehyde + Orthophosphate + NADP+ <=> 4-Phospho-L-aspartate + NADPH + H+ (R02291, EC 1.2.1.11). Catalysed by aspartate-semialdehyde dehydrogenase: HZT40_16710, asd (HZT40_22705).
(3) L-Aspartate 4-semialdehyde <=> L-Homoserine. L-Homoserine + NAD+ <=> L-Aspartate 4-semialdehyde + NADH + H+ (R01773, EC 1.1.1.3). Catalysed by homoserine dehydrogenase: HZT40_10300. Alternatively: L-Homoserine + NADP+ <=> L-Aspartate 4-semialdehyde + NADPH + H+ (R01775, EC 1.1.1.3). Catalysed by homoserine dehydrogenase: HZT40_10300.
(4) L-Homoserine <=> O-Phospho-L-homoserine. ATP + L-Homoserine <=> ADP + O-Phospho-L-homoserine (R01771, EC 2.7.1.39). Catalysed by homoserine kinase type II: HZT40_22850.
(5) O-Phospho-L-homoserine <=> L-Threonine. O-Phospho-L-homoserine + H2O <=> L-Threonine + Orthophosphate (R01466, EC 4.2.3.1). Catalysed by threonine synthase: HZT40_10295.

[Ornithine biosynthesis, glutamate => ornithine (module M00028, complete in this genome)]
(1) L-Glutamate <=> N-Acetyl-L-glutamate. Acetyl-CoA + L-Glutamate <=> CoA + N-Acetyl-L-glutamate (R00259, EC 2.3.1.1). Catalysed by glutamate N-acetyltransferase / amino-acid N-acetyltransferase: argJ (HZT40_11715); amino-acid N-acetyltransferase: argA (HZT40_17300).
(2) N-Acetyl-L-glutamate <=> N-Acetyl-L-glutamate 5-phosphate. ATP + N-Acetyl-L-glutamate <=> ADP + N-Acetyl-L-glutamate 5-phosphate (R02649, EC 2.7.2.8). Catalysed by acetylglutamate kinase: argB (HZT40_06530).
(3) N-Acetyl-L-glutamate 5-phosphate <=> N-Acetyl-L-glutamate 5-semialdehyde. N-Acetyl-L-glutamate 5-semialdehyde + Orthophosphate + NADP+ <=> N-Acetyl-L-glutamate 5-phosphate + NADPH + H+ (R03443, EC 1.2.1.38). Catalysed by N-acetyl-gamma-glutamyl-phosphate reductase: HZT40_13430.
(4) N-Acetyl-L-glutamate 5-semialdehyde <=> N-Acetylornithine. N-Acetylornithine + 2-Oxoglutarate <=> N-Acetyl-L-glutamate 5-semialdehyde + L-Glutamate (R02283, EC 2.6.1.11). Catalysed by acetylornithine/N-succinyldiaminopimelate aminotransferase: HZT40_17100, HZT40_21640.
(5) N-Acetylornithine <=> L-Ornithine. N-Acetylornithine + L-Glutamate <=> L-Ornithine + N-Acetyl-L-glutamate (R02282, EC 2.3.1.35). Catalysed by glutamate N-acetyltransferase / amino-acid N-acetyltransferase: argJ.

[NAD biosynthesis, aspartate => quinolinate => NAD (module M00115, complete in this genome)]
(1) L-Aspartate <=> Iminoaspartate. L-Aspartate + Oxygen <=> Iminoaspartate + Hydrogen peroxide (R00481, EC 1.4.3.16). Catalysed by L-aspartate oxidase: nadB (HZT40_05965).
(2) Iminoaspartate <=> Quinolinate. Quinolinate + 2 H2O + Orthophosphate <=> Iminoaspartate + Glycerone phosphate (R04292, EC 2.5.1.72). Catalysed by quinolinate synthase: nadA (HZT40_18110).
(3) Quinolinate <=> Nicotinate D-ribonucleotide. Nicotinate D-ribonucleotide + Diphosphate + CO2 <=> Quinolinate + 5-Phospho-alpha-D-ribose 1-diphosphate (R03348, EC 2.4.2.19). Catalysed by nicotinate-nucleotide pyrophosphorylase (carboxylating): HZT40_00255.
(4) Nicotinate D-ribonucleotide <=> Deamino-NAD+. ATP + Nicotinate D-ribonucleotide <=> Diphosphate + Deamino-NAD+ (R03005, EC 2.7.7.1, 2.7.7.18). Catalysed by nicotinate-nucleotide adenylyltransferase: nadD (HZT40_04495); bifunctional NMN adenylyltransferase/nudix hydrolase: HZT40_18550.
(5) Deamino-NAD+ <=> NAD+. ATP + Deamino-NAD+ + L-Glutamine + H2O <=> AMP + Diphosphate + NAD+ + L-Glutamate (R00257, EC 6.3.5.1). Catalysed by NAD+ synthase (glutamine-hydrolysing): HZT40_01740.

[Coenzyme A biosynthesis, pantothenate => CoA (module M00120, complete in this genome)]
(1) Pantothenate <=> D-4'-Phosphopantothenate. ATP + Pantothenate <=> ADP + D-4'-Phosphopantothenate (R03018, EC 2.7.1.33). Catalysed by type III pantothenate kinase: HZT40_11595.
(2) D-4'-Phosphopantothenate <=> (R)-4'-Phosphopantothenoyl-L-cysteine. CTP + D-4'-Phosphopantothenate + L-Cysteine <=> CMP + Diphosphate + (R)-4'-Phosphopantothenoyl-L-cysteine (R04231, EC 6.3.2.5). Catalysed by phosphopantothenoylcysteine decarboxylase / phosphopantothenate---cysteine ligase: coaBC (HZT40_06550).
(3) (R)-4'-Phosphopantothenoyl-L-cysteine <=> Pantetheine 4'-phosphate. (R)-4'-Phosphopantothenoyl-L-cysteine <=> Pantetheine 4'-phosphate + CO2 (R03269, EC 4.1.1.36). Catalysed by phosphopantothenoylcysteine decarboxylase / phosphopantothenate---cysteine ligase: coaBC.
